Glyoxylate and dicarboxylate metabolism in an organism or community that the file does not name
Subsystem of 504 (emmaatlls/git_repository_emma), a genome-scale metabolic model of an organism or community that the file does not name. It holds 6 reactions and 10 genes.
The model file names no subsystems; reactions are grouped by the subsystem or pathway that their identifiers have in BiGG, VMH, KEGG or MetaCyc, so a group may be only a fragment of its pathway.

- Glycolate + O2 => Glyoxylate + Hydrogen peroxide in the cytosol. Glycolate oxidase (EC 1.1.3.15), encoded by BJFLDI_03066 or (BJFLDI_03574 and BJFLDI_03575 and BJFLDI_03576). Rhea 25311, 25312; KEGG R00475; MetaNetX MNXR100338.
- Glyoxylate + H2O + NAD+ => 2 H+ + NADH + Oxalate in the cytosol. Glyoxylate oxidase, encoded by BJFLDI_03713. MetaNetX MNXR100304.
- Glyoxylate + L-Serine <=> Glycine + Hydroxypyruvate in the cytosol. Serine-glyoxilate aminotransferase (EC 2.6.1.45), no gene assigned. Rhea 19125, 19126; KEGG R00588; MetaNetX MNXR104361.
- Glycine + H2O + O2 => Glyoxylate + Hydrogen peroxide + Ammonium in the cytosol. Glycine oxidase (EC 1.4.3.19, 1.4.3.3), encoded by BJFLDI_04961. Rhea 11532, 11533; KEGG R00366; MetaNetX MNXR100352.
- (R)-3-Hydroxybutyryl-CoA <=> Crotonoyl-CoA + H2O in the cytosol. (3R)-3-Hydroxybutanoyl-CoA hydro-lyase (EC 4.2.1.55), encoded by BJFLDI_00616 or BJFLDI_00617 or BJFLDI_05132. MetaNetX MNXR94890.
- 2-Hydroxy-3-oxopropanoate + H+ + NADPH => (R)-Glycerate + NADP+ in the cytosol. Tartronate semialdehyde reductase (NADP), encoded by BJFLDI_02131.

Genes: BJFLDI_03713, BJFLDI_03066, BJFLDI_03574, BJFLDI_03575, BJFLDI_03576, BJFLDI_04961, BJFLDI_00616, BJFLDI_00617, BJFLDI_05132, BJFLDI_02131